One subsystem of EMBL GEMs Lactobacillus reuteri DSM 20016, a genome-scale metabolic model of Lactobacillus reuteri DSM 20016: 7 reactions and 3 genes.
The model file names no subsystems; reactions are grouped by the subsystem or pathway that their identifiers have in BiGG, VMH, KEGG or MetaCyc, so a group may be only a fragment of its pathway.

1. 4 hydroxyphenylacetate 3 monooxygenase FADH2, EC 1.14.14.9
   Flavin adenine dinucleotide reduced + O2 + 4-Hydroxyphenylacetate => Flavin adenine dinucleotide oxidized + H2O + 3-4-Dihydroxyphenylacetate  (cytosol)

2. 3 4 dihydroxyphenylacetate 2 3 dioxygenase, EC 1.13.11.15
   O2 + 3-4-Dihydroxyphenylacetate => H+ + 2-Hydroxy-5-carboxymethylmuconate-Semialdehyde  (cytosol)

3. 4 carboxy 2 hydroxymuconate 6 semialdehyde dehydrogenase, EC 1.2.1.60
   H2O + Nicotinamide adenine dinucleotide + 2-Hydroxy-5-carboxymethylmuconate-Semialdehyde => 2 H+ + Nicotinamide adenine dinucleotide - reduced + 5-Carboxymethyl-2-hydroxymuconate  (cytosol)

4. 5 carboxymethyl 2 hydroxymuconate delta isomerase, EC 5.3.3.10
   5-Carboxymethyl-2-hydroxymuconate => 5-Carboxy-2-oxohept-3-enedioate  (cytosol)

5. 5 carboxy 2 oxohept 3 enedioate decarboxylation
   H+ + 5-Carboxy-2-oxohept-3-enedioate => CO2 + 2-Hydroxyhepta-2-4-dienedioate  (cytosol)

6. 2hh24dd hydratase
   H2O + 2-Hydroxyhepta-2-4-dienedioate => 4-Hydroxy-2-ketopimelate  (cytosol)
   Genes: WP_003667252.1 or WP_012390489.1

7. 4h2kpi Lyase, EC 4.1.2.52
   4-Hydroxy-2-ketopimelate => Pyruvate + Succinic semialdehyde  (cytosol)
   Genes: WP_003667118.1

Genes: WP_003667252.1, WP_012390489.1, WP_003667118.1

Subsystem: 4 hydroxyphenylacetate catabolism